Protein export - Micavibrio aeruginosavorus EPB
KEGG pathway man03060
Organism: Micavibrio aeruginosavorus EPB (Prokaryotes > Bacteria > Bdellovibrionota > Micavibrio)
The steps and any description are KEGG's general ones. This genome's genes are matched to them by orthology.
Only part of this genome's gene assignments is listed here.
Class: Genetic Information Processing > Folding, sorting and degradation

## Genes
A11S_1390: preprotein translocase subunit SecA [K03070; EC 7.4.2.8]
A11S_2401: preprotein translocase subunit SecB [K03071]
A11S_754: preprotein translocase subunit SecD [K03072]
A11S_2074: preprotein translocase subunit SecE [K03073]
A11S_755: preprotein translocase subunit SecF [K03074]
A11S_1246: preprotein translocase subunit SecG [K03075]
A11S_2037: preprotein translocase subunit SecY [K03076]
A11S_2204: signal peptidase I [K03100; EC 3.4.21.89]
A11S_2011: signal peptidase II [K03101; EC 3.4.23.36]
A11S_1450: signal recognition particle subunit SRP54 [K03106; EC 3.6.5.4]
A11S_1437: fused signal recognition particle receptor [K03110]
A11S_555: sec-independent protein translocase protein TatA [K03116]
A11S_556: sec-independent protein translocase protein TatB [K03117]
A11S_557: sec-independent protein translocase protein TatC [K03118]
A11S_753: preprotein translocase subunit YajC [K03210]
A11S_2349: YidC/Oxa1 family membrane protein insertase [K03217]
